Taurine and hypotaurine metabolism in Lacticaseibacillus paracasei
Subsystem of Lactobacillus paracasei strain CAUH35 (Tjmoutinho/Lactobacillus), a genome-scale metabolic model of Lacticaseibacillus paracasei. It holds 3 reactions and 4 genes.
The model file names no subsystems; reactions are grouped by the subsystem or pathway that their identifiers have in BiGG, VMH, KEGG or MetaCyc, so a group may be only a fragment of its pathway.

- ATP + Acetate <=> ADP + Acetylphosphate in the cytosol. ATP:acetate phosphotransferase (EC 2.7.2.1, 2.7.2.15), encoded by 1597_._19_._peg_._183 or 1597_._19_._peg_._2164.
- Phosphate + Acetyl-CoA <=> CoA + Acetylphosphate in the cytosol. acetyl-CoA:phosphate acetyltransferase (EC 2.3.1.8), encoded by 1597_._19_._peg_._924.
- L-Arginine + Taurine <=> Ornithine + Taurocyamine in the cytosol. L-arginine:taurine amidinotransferase (EC 2.1.4.1), encoded by 1597_._19_._peg_._348.

Genes: 1597_._19_._peg_._183, 1597_._19_._peg_._2164, 1597_._19_._peg_._348, 1597_._19_._peg_._924